A KEGG organism pathway
Organism: Sinorhizobium kummerowiae (Prokaryotes > Bacteria > Alphaproteobacteria > Sinorhizobium)
The steps and any description are KEGG's general ones. This genome's genes are matched to them by orthology.

## Reactions
Catechol => 2-Hydroxymuconate semialdehyde. Catechol + Oxygen <=> 2-Hydroxymuconate semialdehyde (R00816, EC 1.13.11.2). Catalysed by catechol 2,3-dioxygenase: PZL22_004602.
2-Hydroxymuconate <=> gamma-Oxalocrotonate (R03966, EC 5.3.2.6). Catalysed by 4-oxalocrotonate tautomerase: PZL22_000980, PZL22_002217, PZL22_004889.
4-Methylcatechol => 2-Hydroxy-5-methyl-cis,cis-muconic semialdehyde. 4-Methylcatechol + Oxygen <=> 2-Hydroxy-5-methyl-cis,cis-muconic semialdehyde (R05295, EC 1.13.11.2). Catalysed by catechol 2,3-dioxygenase: PZL22_004602.
2-Hydroxy-5-methyl-cis,cis-muconate <=> 2-Oxo-5-methyl-cis-muconate (R05389, EC 5.3.2.6). Catalysed by 4-oxalocrotonate tautomerase: PZL22_000980, PZL22_002217, PZL22_004889.
trans-Cinnamate => cis-3-(3-Carboxyethenyl)-3,5-cyclohexadiene-1,2-diol. trans-Cinnamate + Oxygen + NADH + H+ <=> cis-3-(3-Carboxyethenyl)-3,5-cyclohexadiene-1,2-diol + NAD+ (R06783, EC 1.14.12.19). Catalysed by 3-phenylpropionate/trans-cinnamate dioxygenase ferredoxin reductase component: PZL22_002859, PZL22_002863, PZL22_004401, PZL22_005836, PZL22_006007; 3-phenylpropionate/trans-cinnamate dioxygenase ferredoxin component: PZL22_002862, PZL22_005838, PZL22_006006.
2-Oxo-2,3-dihydrofuran-5-acetate => 3-Oxoadipate. 2-Oxo-2,3-dihydrofuran-5-acetate + H2O <=> 3-Oxoadipate (R02991, EC 3.1.1.24). Catalysed by 3-oxoadipate enol-lactonase: pcaD (PZL22_000697).
3,4-Dihydroxybenzoate => 3-Carboxy-cis,cis-muconate. 3,4-Dihydroxybenzoate + Oxygen <=> 3-Carboxy-cis,cis-muconate (R01631, EC 1.13.11.3). Catalysed by protocatechuate 3,4-dioxygenase, alpha subunit: pcaG (PZL22_000694); protocatechuate 3,4-dioxygenase, beta subunit: pcaH (PZL22_000695).
3-Carboxy-cis,cis-muconate => 2-Carboxy-2,5-dihydro-5-oxofuran-2-acetate. 2-Carboxy-2,5-dihydro-5-oxofuran-2-acetate <=> 3-Carboxy-cis,cis-muconate (R03307, EC 5.5.1.2). Catalysed by 3-carboxy-cis,cis-muconate cycloisomerase: PZL22_000693.
2-Carboxy-2,5-dihydro-5-oxofuran-2-acetate => 2-Oxo-2,3-dihydrofuran-5-acetate. 2-Carboxy-2,5-dihydro-5-oxofuran-2-acetate <=> 2-Oxo-2,3-dihydrofuran-5-acetate + CO2 (R03470, EC 4.1.1.44). Catalysed by 4-carboxymuconolactone decarboxylase: pcaC (PZL22_000696), PZL22_005890.
4-Hydroxybenzoate => 3,4-Dihydroxybenzoate. 4-Hydroxybenzoate + Oxygen + NADPH + H+ <=> 3,4-Dihydroxybenzoate + NADP+ + H2O (R01298, EC 1.14.13.2). Catalysed by p-hydroxybenzoate 3-monooxygenase: pobA (PZL22_000701).
2,3-Dihydroxytoluene => 2-Hydroxy-6-keto-2,4-heptadienoate. 2,3-Dihydroxytoluene + Oxygen <=> 2-Hydroxy-6-keto-2,4-heptadienoate (R04089, EC 1.13.11.2). Catalysed by catechol 2,3-dioxygenase: PZL22_004602.
Phenol => 4-Hydroxybenzoate. 4-Hydroxybenzoate <=> Phenol + CO2 (R01238, EC 4.1.1.61). Catalysed by flavin prenyltransferase: PZL22_000912.
epsilon-Caprolactone => 6-Hydroxyhexanoic acid. epsilon-Caprolactone + H2O <=> 6-Hydroxyhexanoic acid (R03751, EC 3.1.1.17). Catalysed by gluconolactonase: PZL22_001211, PZL22_005751.
3-Vinylcatechol => 2-Hydroxy-6-oxoocta-2,4,7-trienoate. 3-Vinylcatechol + Oxygen <=> 2-Hydroxy-6-oxoocta-2,4,7-trienoate (R05404, EC 1.13.11.2). Catalysed by catechol 2,3-dioxygenase: PZL22_004602.
Phenylpropanoate => cis-3-(Carboxy-ethyl)-3,5-cyclo-hexadiene-1,2-diol. Phenylpropanoate + Oxygen + NADH + H+ <=> cis-3-(Carboxy-ethyl)-3,5-cyclo-hexadiene-1,2-diol + NAD+ (R06782, EC 1.14.12.19). Catalysed by 3-phenylpropionate/trans-cinnamate dioxygenase ferredoxin reductase component: PZL22_002859, PZL22_002863, PZL22_004401, PZL22_005836, PZL22_006007; 3-phenylpropionate/trans-cinnamate dioxygenase ferredoxin component: PZL22_002862, PZL22_005838, PZL22_006006.
1-Hydroxymethylnaphthalene => 1-Naphthaldehyde. 1-Hydroxymethylnaphthalene + NAD+ <=> 1-Naphthaldehyde + NADH + H+ (R06917, EC 1.1.1.1). Catalysed by S-(hydroxymethyl)glutathione dehydrogenase / alcohol dehydrogenase: PZL22_000948, PZL22_001553.
(2-Naphthyl)methanol => 2-Naphthaldehyde. (2-Naphthyl)methanol + NAD+ <=> 2-Naphthaldehyde + NADH + H+ (R06927, EC 1.1.1.1). Catalysed by S-(hydroxymethyl)glutathione dehydrogenase / alcohol dehydrogenase: PZL22_000948, PZL22_001553.

Name of this pathway: Degradation of aromatic compounds - Sinorhizobium kummerowiae
KEGG pathway skm01220
Class: Pathway map
